Bile acid recycling in Homo sapiens
Subsystem of ecModel_batch (SysBioChalmers/EnzymeConstrained_humanModels), a genome-scale metabolic model of Homo sapiens. It holds 9 reactions and 6 genes.

1. HMR_1853
   2 ATP [cytosol] + chenodiol [cytosol] + 2 H2O [cytosol] -> 2 ADP [cytosol] + chenodiol [extracellular] + 2 Pi [cytosol]
   Genes: ABCC2 or ABCC1

2. HMR_1868
   ATP [cytosol] + glycocholate [cytosol] + H2O [cytosol] -> ADP [cytosol] + glycocholate [extracellular] + Pi [cytosol]
   Genes: ABCC4 or SLC51A

3. HMR_1870
   ATP [cytosol] + H2O [cytosol] + taurocholate [cytosol] -> ADP [cytosol] + Pi [cytosol] + taurocholate [extracellular]
   Genes: ABCC4 or SLC51A

4. HMR_1872
   ATP [cytosol] + H2O [cytosol] + taurochenodeoxycholate [cytosol] -> ADP [cytosol] + Pi [cytosol] + taurochenodeoxycholate [extracellular]
   Genes: ABCC1 or ABCC4 or SLC51A

5. HMR_1874
   ATP [cytosol] + glycochenodeoxycholate [cytosol] + H2O [cytosol] -> ADP [cytosol] + glycochenodeoxycholate [extracellular] + Pi [cytosol]
   Genes: ABCC4 or SLC51A

6. HMR_1896
   ATP [cytosol] + bilirubin-bisglucuronoside [cytosol] + H2O [cytosol] -> ADP [cytosol] + bilirubin-bisglucuronoside [extracellular] + Pi [cytosol]
   Genes: ABCC2 or ABCC1

7. (No1) (HMR_1847No1)
   H2O [cytosol] + sulfoglycolithocholate [cytosol] + 4.2867e-05 prot_P08842 [extracellular] -> glycolithocholate [cytosol] + H+ [cytosol] + sulfate [cytosol]
   Genes: STS

8. (No1) (HMR_1848No1)
   AMP [endoplasmic reticulum] + choloyl-CoA [endoplasmic reticulum] + PPi [endoplasmic reticulum] + 0.00017815 prot_Q9Y2P5 [extracellular] -> ATP [endoplasmic reticulum] + cholate [endoplasmic reticulum] + CoA [endoplasmic reticulum]
   Genes: SLC27A5

9. (reversible) (No1) (HMR_1848_REVNo1)
   ATP [endoplasmic reticulum] + cholate [endoplasmic reticulum] + CoA [endoplasmic reticulum] + 0.00017815 prot_Q9Y2P5 [extracellular] -> AMP [endoplasmic reticulum] + choloyl-CoA [endoplasmic reticulum] + PPi [endoplasmic reticulum]
   Genes: SLC27A5